Streptomycin biosynthesis - Bacillus anthracis Vollum
KEGG pathway banv00521
Organism: Bacillus anthracis Vollum (Prokaryotes > Bacteria > Bacilli > Bacillus)
Derived from the reference map by orthology, which does not show that the pathway is active here.
Class: Metabolism > Biosynthesis of other secondary metabolites

Streptomycin is an aminocyclitol-aminoglycoside antibiotic produced by Streptomyces griseus. Streptomycin consists of aminocyclitol (streptidine), 6-deoxyhexose (streptose), and N-methyl-L-glucosamine moieties, which are formed by independent biosynthetic pathways. All of the moieties are derived from D-glucose. The streptidine moiety is synthesized via myo-inositol, which is then oxidized at C-1 and transaminated to give scyllo-inosamine. After phosphorylation, the compound is transamidinated by arginine. The same procedure is repeated at the C-3 position. The streptose moiety is made from D-glucose via a dTDP-glucose pathway. The exact biosynthetic route for the N-methyl-L-glucosamine moiety is unknown, though the biosynthetic gene cluster have been proposed.

## dTDP-L-Rha biosynthesis, Glc-1P => dTDP-L-Rha (module M00793, complete in this genome)
1) D-Glucose 1-phosphate => dTDP-glucose. dTTP + D-Glucose 1-phosphate <=> Diphosphate + dTDP-glucose (R02328, EC 2.7.7.24). Catalysed by glucose-1-phosphate thymidylyltransferase: DJ46_62.
2) dTDP-glucose => dTDP-4-oxo-6-deoxy-D-glucose. dTDP-glucose <=> dTDP-4-oxo-6-deoxy-D-glucose + H2O (R06513, EC 4.2.1.46). Catalysed by dTDP-glucose 4,6-dehydratase: rfbB (DJ46_64).
3) dTDP-4-oxo-6-deoxy-D-glucose <=> dTDP-4-dehydro-beta-L-rhamnose (R06514, EC 5.1.3.13). Catalysed by dTDP-4-dehydrorhamnose 3,5-epimerase: rfbC (DJ46_63).
4) dTDP-4-dehydro-beta-L-rhamnose => dTDP-L-rhamnose. dTDP-L-rhamnose + NADP+ <=> dTDP-4-dehydro-beta-L-rhamnose + NADPH + H+ (R02777, EC 1.1.1.133). Catalysed by dTDP-4-dehydrorhamnose reductase: rfbD (DJ46_65).

## Further reactions
- D-Glucose 1-phosphate <=> D-Glucose 6-phosphate (R08639, EC 5.4.2.2). Catalysed by phosphoglucomutase: pgcA (DJ46_3834).
- 1D-myo-Inositol 3-phosphate => myo-Inositol. 1D-myo-Inositol 3-phosphate + H2O <=> myo-Inositol + Orthophosphate (R01187, EC 3.1.3.25). Catalysed by myo-inositol-1(or 4)-monophosphatase: DJ46_2866.
- myo-Inositol => 2,4,6/3,5-Pentahydroxycyclohexanone. myo-Inositol + NAD+ <=> 2,4,6/3,5-Pentahydroxycyclohexanone + NADH + H+ (R01183, EC 1.1.1.18). Catalysed by myo-inositol 2-dehydrogenase / D-chiro-inositol 1-dehydrogenase: DJ46_1291.
- D-Glucose => D-Glucose 6-phosphate. ATP + D-Glucose <=> ADP + D-Glucose 6-phosphate (R00299, EC 2.7.1.2). Catalysed by glucokinase: glcK (DJ46_3169).

## Modules complete in this genome
- dTDP-L-Rha biosynthesis, Glc-1P => dTDP-L-Rha (M00793)
